One subsystem of ecModel (SysBioChalmers/EnzymeConstrained_humanModels), a genome-scale metabolic model of Homo sapiens: 1014 reactions and 56 genes (part 6 of 7).

reaction | equation | compartment | EC | gene rule | PMID
Beta Oxidation of Long Chain Fatty Acid (No2) | 1.5288e-07 prot_Q08426 [extracellular] + 1.5288e-07 prot_Q15067 [extracellular] + 1.5288e-07 prot_P09110 [extracellular] + pmet_FAOXC260240x [peroxisome] -> acetyl-CoA [peroxisome] + H+ [peroxisome] + H2O2 [peroxisome] + NADH [peroxisome] + tetracosanoyl-CoA [peroxisome] | several | - | ACAA1 and EHHADH and ACOX1 | -
Lecithin-Cholesterol Acyltransferase (No1) | cholesterol + PC-LD pool + 3.3102e-06 prot_P04180 -> cholesterol-ester pool + 2-lysolecithin pool | extracellular | - | LCAT | -
Peroxisomal Lumped Long Chain Fatty Acid Oxidation (No1) | 3 CoA [peroxisome] + 3 H2O [peroxisome] + 3 NAD+ [peroxisome] + 2 O2 [peroxisome] + Pristanoyl Coenzyme A [peroxisome] + 4.5863e-07 prot_O15254 [extracellular] + 4.5863e-07 prot_Q08426 [extracellular] + 4.5863e-07 prot_P09110 [extracellular] + 4.5863e-07 prot_P51659 [extracellular] -> acetyl-CoA [peroxisome] + 3 H+ [peroxisome] + 2 H2O2 [peroxisome] + 3 NADH [peroxisome] + 2 propanoyl-CoA [peroxisome] + 4,8 Dimethylnonanoyl Coenzyme A [peroxisome] | several | - | ACAA1 and ACOX3 and EHHADH and HSD17B4 | -
Peroxisomal Acyl Coenzyme A Thioesterase (No1) | H2O [peroxisome] + Pristanoyl Coenzyme A [peroxisome] + 8.4175e-07 prot_P49753 [extracellular] -> CoA [peroxisome] + H+ [peroxisome] + pristanic acid [peroxisome] | several | - | ACOT2 | -
Long-Chain-Fatty-Acid- Coenzyme A Ligase (arm) | ATP + CoA + pristanic acid -> pmet_RE3074X | peroxisome | - | ACSL4 or ACSL3 or ACSL1 | -
Long-Chain-Fatty-Acid- Coenzyme A Ligase (No1) | 0.0095785 prot_O60488 [extracellular] + pmet_RE3074X [peroxisome] -> (2S)-pristanoyl-CoA [peroxisome] + AMP [peroxisome] + PPi [peroxisome] | several | - | ACSL4 | -
Long-Chain-Fatty-Acid- Coenzyme A Ligase (reversible) (arm) | (2S)-pristanoyl-CoA + AMP + PPi -> pmet_RE3074X_REV | peroxisome | - | ACSL4 or ACSL3 or ACSL1 | -
Long-Chain-Fatty-Acid- Coenzyme A Ligase (reversible) (No1) | 0.00023148 prot_O60488 [extracellular] + pmet_RE3074X_REV [peroxisome] -> ATP [peroxisome] + CoA [peroxisome] + pristanic acid [peroxisome] | several | - | ACSL4 | -
Long-Chain-Fatty-Acid- Coenzyme A Ligase (reversible) (No2) | 0.00023148 prot_O95573 [extracellular] + pmet_RE3074X_REV [peroxisome] -> ATP [peroxisome] + CoA [peroxisome] + pristanic acid [peroxisome] | several | - | ACSL3 | -
Long-Chain-Fatty-Acid- Coenzyme A Ligase (reversible) (No3) | 0.00023148 prot_P33121 [extracellular] + pmet_RE3074X_REV [peroxisome] -> ATP [peroxisome] + CoA [peroxisome] + pristanic acid [peroxisome] | several | - | ACSL1 | -
Long-Chain-Fatty-Acid- Coenzyme A Ligase (No2) | 0.0095785 prot_O95573 [extracellular] + pmet_RE3074X [peroxisome] -> (2S)-pristanoyl-CoA [peroxisome] + AMP [peroxisome] + PPi [peroxisome] | several | - | ACSL3 | -
Long-Chain-Fatty-Acid- Coenzyme A Ligase (No3) | 0.0095785 prot_P33121 [extracellular] + pmet_RE3074X [peroxisome] -> (2S)-pristanoyl-CoA [peroxisome] + AMP [peroxisome] + PPi [peroxisome] | several | - | ACSL1 | -
Peroxisomal Acyl Coenzyme A Thioesterase (No1) | H2O [peroxisome] + phytanoyl-CoA [peroxisome] + 8.4175e-07 prot_P49753 [extracellular] -> CoA [peroxisome] + H+ [peroxisome] + Phytanate [peroxisome] | several | - | ACOT2 | -
Long-Chain-Fatty-Acid---Coa Ligase (arm) | ATP + CoA + palmitolate -> pmet_r1251 | endoplasmic reticulum | - | ACSL4 or ACSL3 or ACSL1 | -
Long-Chain-Fatty-Acid---Coa Ligase (No1) | 0.0095785 prot_O60488 [extracellular] + pmet_r1251 [endoplasmic reticulum] -> AMP [endoplasmic reticulum] + PPi [endoplasmic reticulum] + (2E)-hexadecenoyl-CoA [endoplasmic reticulum] | several | - | ACSL4 | -
Long-Chain-Fatty-Acid---Coa Ligase (No2) | 0.0095785 prot_O95573 [extracellular] + pmet_r1251 [endoplasmic reticulum] -> AMP [endoplasmic reticulum] + PPi [endoplasmic reticulum] + (2E)-hexadecenoyl-CoA [endoplasmic reticulum] | several | - | ACSL3 | -
Long-Chain-Fatty-Acid---Coa Ligase (No3) | 0.0095785 prot_P33121 [extracellular] + pmet_r1251 [endoplasmic reticulum] -> AMP [endoplasmic reticulum] + PPi [endoplasmic reticulum] + (2E)-hexadecenoyl-CoA [endoplasmic reticulum] | several | - | ACSL1 | -
Long-Chain-Fatty-Acid---Coa Ligase (arm) | ATP + CoA + palmitolate -> pmet_r1252 | cytosol | - | ACSL4 or ACSL3 or ACSL1 | -
Long-Chain-Fatty-Acid---Coa Ligase (No1) | 0.0095785 prot_O60488 [extracellular] + pmet_r1252 [cytosol] -> AMP [cytosol] + PPi [cytosol] + (2E)-hexadecenoyl-CoA [cytosol] | several | - | ACSL4 | -
Long-Chain-Fatty-Acid---Coa Ligase (No2) | 0.0095785 prot_O95573 [extracellular] + pmet_r1252 [cytosol] -> AMP [cytosol] + PPi [cytosol] + (2E)-hexadecenoyl-CoA [cytosol] | several | - | ACSL3 | -
Long-Chain-Fatty-Acid---Coa Ligase (No3) | 0.0095785 prot_P33121 [extracellular] + pmet_r1252 [cytosol] -> AMP [cytosol] + PPi [cytosol] + (2E)-hexadecenoyl-CoA [cytosol] | several | - | ACSL1 | -
Long-Chain-Fatty-Acid---Coa Ligase (arm) | ATP + CoA + 8 H+ + stearidonic acid -> pmet_r1253 | endoplasmic reticulum | - | ACSL4 or ACSL3 or ACSL1 | -
Long-Chain-Fatty-Acid---Coa Ligase (No1) | 0.0095785 prot_O60488 [extracellular] + pmet_r1253 [endoplasmic reticulum] -> AMP [endoplasmic reticulum] + PPi [endoplasmic reticulum] + stearoyl-CoA [endoplasmic reticulum] | several | - | ACSL4 | -
Long-Chain-Fatty-Acid---Coa Ligase (No2) | 0.0095785 prot_O95573 [extracellular] + pmet_r1253 [endoplasmic reticulum] -> AMP [endoplasmic reticulum] + PPi [endoplasmic reticulum] + stearoyl-CoA [endoplasmic reticulum] | several | - | ACSL3 | -
Long-Chain-Fatty-Acid---Coa Ligase (No3) | 0.0095785 prot_P33121 [extracellular] + pmet_r1253 [endoplasmic reticulum] -> AMP [endoplasmic reticulum] + PPi [endoplasmic reticulum] + stearoyl-CoA [endoplasmic reticulum] | several | - | ACSL1 | -
Long-Chain-Fatty-Acid---Coa Ligase (arm) | ATP + CoA + linolenate -> pmet_r1259 | endoplasmic reticulum | - | ACSL4 or ACSL3 or ACSL1 | -
Long-Chain-Fatty-Acid---Coa Ligase (No1) | 0.0095785 prot_O60488 [extracellular] + pmet_r1259 [endoplasmic reticulum] -> AMP [endoplasmic reticulum] + gamma-linolenoyl-CoA [endoplasmic reticulum] + PPi [endoplasmic reticulum] | several | - | ACSL4 | -
Long-Chain-Fatty-Acid---Coa Ligase (No2) | 0.0095785 prot_O95573 [extracellular] + pmet_r1259 [endoplasmic reticulum] -> AMP [endoplasmic reticulum] + gamma-linolenoyl-CoA [endoplasmic reticulum] + PPi [endoplasmic reticulum] | several | - | ACSL3 | -
Long-Chain-Fatty-Acid---Coa Ligase (No3) | 0.0095785 prot_P33121 [extracellular] + pmet_r1259 [endoplasmic reticulum] -> AMP [endoplasmic reticulum] + gamma-linolenoyl-CoA [endoplasmic reticulum] + PPi [endoplasmic reticulum] | several | - | ACSL1 | -
Long-Chain-Acyl Coenzyme A Dehydrogenase (arm) | 3-oxooleoyl-CoA + CoA -> pmet_r1481 | mitochondria | - | (HADHB and ACAA2) or (ACAA1 and HADHB) | -
Long-Chain-Acyl Coenzyme A Dehydrogenase (No1) | 1.8769e-05 prot_P42765 [extracellular] + 1.8769e-05 prot_P55084 [extracellular] + pmet_r1481 [mitochondria] -> acetyl-CoA [mitochondria] + palmitoleoyl-CoA [mitochondria] | several | - | HADHB and ACAA2 | -
Long-Chain-Acyl Coenzyme A Dehydrogenase (No2) | 1.8769e-05 prot_P55084 [extracellular] + 1.8769e-05 prot_P09110 [extracellular] + pmet_r1481 [mitochondria] -> acetyl-CoA [mitochondria] + palmitoleoyl-CoA [mitochondria] | several | - | ACAA1 and HADHB | -
Long-Chain-Fatty-Acid- Coenzyme A Ligase (arm) | ATP + CoA + palmitolate -> pmet_RE2912M | mitochondria | - | ACSL4 or ACSL3 or ACSL1 | -
Long-Chain-Fatty-Acid- Coenzyme A Ligase (No1) | 0.0095785 prot_O60488 [extracellular] + pmet_RE2912M [mitochondria] -> AMP [mitochondria] + palmitoleoyl-CoA [mitochondria] + PPi [mitochondria] | several | - | ACSL4 | -
Long-Chain-Fatty-Acid- Coenzyme A Ligase (No2) | 0.0095785 prot_O95573 [extracellular] + pmet_RE2912M [mitochondria] -> AMP [mitochondria] + palmitoleoyl-CoA [mitochondria] + PPi [mitochondria] | several | - | ACSL3 | -
Long-Chain-Fatty-Acid- Coenzyme A Ligase (No3) | 0.0095785 prot_P33121 [extracellular] + pmet_RE2912M [mitochondria] -> AMP [mitochondria] + palmitoleoyl-CoA [mitochondria] + PPi [mitochondria] | several | - | ACSL1 | -
Acyl Coenzyme A Oxidase (No1) | cis,cis-myristo-5,8-dienoyl-CoA [mitochondria] + O2 [mitochondria] + 12.8601 prot_Q15067 [extracellular] -> H2O2 [mitochondria] + trans-2-cis,cis-5,8-tetradecatrienoyl-CoA [mitochondria] | several | - | ACOX1 | -
RE3110R (arm) | (6Z,9Z,12Z,15Z)-octadecatetraenoyl-CoA + H+ + malonyl-CoA -> pmet_RE3110R | endoplasmic reticulum | - | ELOVL5 or ELOVL1 or ELOVL6 | -
RE3110R (No1) | 0.00010288 prot_Q9NYP7 [extracellular] + pmet_RE3110R [endoplasmic reticulum] -> CO2 [endoplasmic reticulum] + CoA [endoplasmic reticulum] + 3-keto-eicosa-8,11,14,17-all-cis-tetraenoyl-CoA [endoplasmic reticulum] | several | - | ELOVL5 | -
RE3112R (No1) | H+ [endoplasmic reticulum] + NADPH [endoplasmic reticulum] + 3-keto-eicosa-8,11,14,17-all-cis-tetraenoyl-CoA [endoplasmic reticulum] + 3.8052e-06 prot_Q9BW60 [extracellular] -> NADP+ [endoplasmic reticulum] + 3(S)-hydroxy-all-cis-8,11,14,17-eicosatetraenoyl-CoA [endoplasmic reticulum] | several | - | ELOVL1 | -
RE3113R (No1) | 3(S)-hydroxy-all-cis-8,11,14,17-eicosatetraenoyl-CoA [endoplasmic reticulum] + 1.4172e-07 prot_Q9BW60 [extracellular] -> H2O [endoplasmic reticulum] + eicosa-(2E,8Z,11Z,14Z,17Z)-pentaenoyl-CoA [endoplasmic reticulum] | several | - | ELOVL1 | -
RE3106R (No1) | H+ [endoplasmic reticulum] + NADPH [endoplasmic reticulum] + eicosa-(2E,8Z,11Z,14Z,17Z)-pentaenoyl-CoA [endoplasmic reticulum] + 3.8052e-06 prot_Q9BW60 [extracellular] -> (8Z,11Z,14Z,17Z)-eicosatetraenoyl-CoA [endoplasmic reticulum] + NADP+ [endoplasmic reticulum] | several | - | ELOVL1 | -
RE3170R (arm) | (8Z,11Z,14Z,17Z)-eicosatetraenoyl-CoA + H+ + malonyl-CoA -> pmet_RE3170R | endoplasmic reticulum | - | ELOVL5 or ELOVL1 or ELOVL6 | -
RE3170R (No1) | 0.00010288 prot_Q9NYP7 [extracellular] + pmet_RE3170R [endoplasmic reticulum] -> CO2 [endoplasmic reticulum] + CoA [endoplasmic reticulum] + 3-oxo-docosa-10,13,16,19-all-cis-tetraenoyl-CoA [endoplasmic reticulum] | several | - | ELOVL5 | -
RE3171R (No1) | H+ [endoplasmic reticulum] + NADPH [endoplasmic reticulum] + 3-oxo-docosa-10,13,16,19-all-cis-tetraenoyl-CoA [endoplasmic reticulum] + 3.8052e-06 prot_Q9BW60 [extracellular] -> NADP+ [endoplasmic reticulum] + 3(S)-hydroxy-docosa-10,13,16,19-all-cis-tetraenoyl-CoA [endoplasmic reticulum] | several | - | ELOVL1 | -
RE3172R (No1) | 3(S)-hydroxy-docosa-10,13,16,19-all-cis-tetraenoyl-CoA [endoplasmic reticulum] + 1.4172e-07 prot_Q9BW60 [extracellular] -> H2O [endoplasmic reticulum] + trans,cis,cis,cis,cis-2,10,13,16,19-docosapentaenoyl-CoA [endoplasmic reticulum] | several | - | ELOVL1 | -
RE3169R (No1) | H+ [endoplasmic reticulum] + NADPH [endoplasmic reticulum] + trans,cis,cis,cis,cis-2,10,13,16,19-docosapentaenoyl-CoA [endoplasmic reticulum] + 3.8052e-06 prot_Q9BW60 [extracellular] -> 10,13,16,19-docosatetraenoyl-CoA [endoplasmic reticulum] + NADP+ [endoplasmic reticulum] | several | - | ELOVL1 | -
RE3174R (arm) | 10,13,16,19-docosatetraenoyl-CoA + H+ + malonyl-CoA -> pmet_RE3174R | endoplasmic reticulum | - | ELOVL5 or ELOVL1 or ELOVL6 | -
RE3174R (No1) | 0.00010288 prot_Q9NYP7 [extracellular] + pmet_RE3174R [endoplasmic reticulum] -> CO2 [endoplasmic reticulum] + CoA [endoplasmic reticulum] + 3-oxo-tetracosa-12,15,18,21-all-cis-tetraenoyl-CoA [endoplasmic reticulum] | several | - | ELOVL5 | -
RE3175R (No1) | H+ [endoplasmic reticulum] + NADPH [endoplasmic reticulum] + 3-oxo-tetracosa-12,15,18,21-all-cis-tetraenoyl-CoA [endoplasmic reticulum] + 3.8052e-06 prot_Q9BW60 [extracellular] -> NADP+ [endoplasmic reticulum] + 3(S)-hydroxy-tetracosa-12,15,18,21-all-cis-tetraenoyl-CoA [endoplasmic reticulum] | several | - | ELOVL1 | -
RE3176R (No1) | 3(S)-hydroxy-tetracosa-12,15,18,21-all-cis-tetraenoyl-CoA [endoplasmic reticulum] + 1.4172e-07 prot_Q9BW60 [extracellular] -> H2O [endoplasmic reticulum] + trans,cis,cis,cis,cis-2,12,15,18,21-tetracosapentaenoyl-CoA [endoplasmic reticulum] | several | - | ELOVL1 | -
RE3173R (No1) | H+ [endoplasmic reticulum] + NADPH [endoplasmic reticulum] + trans,cis,cis,cis,cis-2,12,15,18,21-tetracosapentaenoyl-CoA [endoplasmic reticulum] + 3.8052e-06 prot_Q9BW60 [extracellular] -> 12,15,18,21-tetracosatetraenoyl-CoA [endoplasmic reticulum] + NADP+ [endoplasmic reticulum] | several | - | ELOVL1 | -
RE3173R (reversible) (No1) | 12,15,18,21-tetracosatetraenoyl-CoA [endoplasmic reticulum] + NADP+ [endoplasmic reticulum] + 1.4172e-07 prot_Q9BW60 [extracellular] -> H+ [endoplasmic reticulum] + NADPH [endoplasmic reticulum] + trans,cis,cis,cis,cis-2,12,15,18,21-tetracosapentaenoyl-CoA [endoplasmic reticulum] | several | - | ELOVL1 | -
RE3176R (reversible) (No1) | H2O [endoplasmic reticulum] + trans,cis,cis,cis,cis-2,12,15,18,21-tetracosapentaenoyl-CoA [endoplasmic reticulum] + 1.4172e-07 prot_Q9BW60 [extracellular] -> 3(S)-hydroxy-tetracosa-12,15,18,21-all-cis-tetraenoyl-CoA [endoplasmic reticulum] | several | - | ELOVL1 | -
RE3175R (reversible) (No1) | NADP+ [endoplasmic reticulum] + 3(S)-hydroxy-tetracosa-12,15,18,21-all-cis-tetraenoyl-CoA [endoplasmic reticulum] + 1.4172e-07 prot_Q9BW60 [extracellular] -> H+ [endoplasmic reticulum] + NADPH [endoplasmic reticulum] + 3-oxo-tetracosa-12,15,18,21-all-cis-tetraenoyl-CoA [endoplasmic reticulum] | several | - | ELOVL1 | -
RE3174R (No2) | 0.00010288 prot_Q9BW60 [extracellular] + pmet_RE3174R [endoplasmic reticulum] -> CO2 [endoplasmic reticulum] + CoA [endoplasmic reticulum] + 3-oxo-tetracosa-12,15,18,21-all-cis-tetraenoyl-CoA [endoplasmic reticulum] | several | - | ELOVL1 | -
RE3174R (No3) | 0.00010288 prot_Q9H5J4 [extracellular] + pmet_RE3174R [endoplasmic reticulum] -> CO2 [endoplasmic reticulum] + CoA [endoplasmic reticulum] + 3-oxo-tetracosa-12,15,18,21-all-cis-tetraenoyl-CoA [endoplasmic reticulum] | several | - | ELOVL6 | -
RE3169R (reversible) (No1) | 10,13,16,19-docosatetraenoyl-CoA [endoplasmic reticulum] + NADP+ [endoplasmic reticulum] + 1.4172e-07 prot_Q9BW60 [extracellular] -> H+ [endoplasmic reticulum] + NADPH [endoplasmic reticulum] + trans,cis,cis,cis,cis-2,10,13,16,19-docosapentaenoyl-CoA [endoplasmic reticulum] | several | - | ELOVL1 | -
RE3172R (reversible) (No1) | H2O [endoplasmic reticulum] + trans,cis,cis,cis,cis-2,10,13,16,19-docosapentaenoyl-CoA [endoplasmic reticulum] + 1.4172e-07 prot_Q9BW60 [extracellular] -> 3(S)-hydroxy-docosa-10,13,16,19-all-cis-tetraenoyl-CoA [endoplasmic reticulum] | several | - | ELOVL1 | -
RE3171R (reversible) (No1) | NADP+ [endoplasmic reticulum] + 3(S)-hydroxy-docosa-10,13,16,19-all-cis-tetraenoyl-CoA [endoplasmic reticulum] + 1.4172e-07 prot_Q9BW60 [extracellular] -> H+ [endoplasmic reticulum] + NADPH [endoplasmic reticulum] + 3-oxo-docosa-10,13,16,19-all-cis-tetraenoyl-CoA [endoplasmic reticulum] | several | - | ELOVL1 | -
RE3170R (No2) | 0.00010288 prot_Q9BW60 [extracellular] + pmet_RE3170R [endoplasmic reticulum] -> CO2 [endoplasmic reticulum] + CoA [endoplasmic reticulum] + 3-oxo-docosa-10,13,16,19-all-cis-tetraenoyl-CoA [endoplasmic reticulum] | several | - | ELOVL1 | -
RE3170R (No3) | 0.00010288 prot_Q9H5J4 [extracellular] + pmet_RE3170R [endoplasmic reticulum] -> CO2 [endoplasmic reticulum] + CoA [endoplasmic reticulum] + 3-oxo-docosa-10,13,16,19-all-cis-tetraenoyl-CoA [endoplasmic reticulum] | several | - | ELOVL6 | -
RE3106R (reversible) (No1) | (8Z,11Z,14Z,17Z)-eicosatetraenoyl-CoA [endoplasmic reticulum] + NADP+ [endoplasmic reticulum] + 1.4172e-07 prot_Q9BW60 [extracellular] -> H+ [endoplasmic reticulum] + NADPH [endoplasmic reticulum] + eicosa-(2E,8Z,11Z,14Z,17Z)-pentaenoyl-CoA [endoplasmic reticulum] | several | - | ELOVL1 | -
RE3113R (reversible) (No1) | H2O [endoplasmic reticulum] + eicosa-(2E,8Z,11Z,14Z,17Z)-pentaenoyl-CoA [endoplasmic reticulum] + 1.4172e-07 prot_Q9BW60 [extracellular] -> 3(S)-hydroxy-all-cis-8,11,14,17-eicosatetraenoyl-CoA [endoplasmic reticulum] | several | - | ELOVL1 | -
RE3112R (reversible) (No1) | NADP+ [endoplasmic reticulum] + 3(S)-hydroxy-all-cis-8,11,14,17-eicosatetraenoyl-CoA [endoplasmic reticulum] + 1.4172e-07 prot_Q9BW60 [extracellular] -> H+ [endoplasmic reticulum] + NADPH [endoplasmic reticulum] + 3-keto-eicosa-8,11,14,17-all-cis-tetraenoyl-CoA [endoplasmic reticulum] | several | - | ELOVL1 | -
RE3110R (No2) | 0.00010288 prot_Q9BW60 [extracellular] + pmet_RE3110R [endoplasmic reticulum] -> CO2 [endoplasmic reticulum] + CoA [endoplasmic reticulum] + 3-keto-eicosa-8,11,14,17-all-cis-tetraenoyl-CoA [endoplasmic reticulum] | several | - | ELOVL1 | -
RE3110R (No3) | 0.00010288 prot_Q9H5J4 [extracellular] + pmet_RE3110R [endoplasmic reticulum] -> CO2 [endoplasmic reticulum] + CoA [endoplasmic reticulum] + 3-keto-eicosa-8,11,14,17-all-cis-tetraenoyl-CoA [endoplasmic reticulum] | several | - | ELOVL6 | -
RE3120R (arm) | (5Z,8Z,11Z,14Z,17Z)-eicosapentaenoyl-CoA + H+ + malonyl-CoA -> pmet_RE3120R | endoplasmic reticulum | - | ELOVL5 or ELOVL1 or ELOVL6 | -
RE3120R (No1) | 0.00010288 prot_Q9NYP7 [extracellular] + pmet_RE3120R [endoplasmic reticulum] -> CO2 [endoplasmic reticulum] + CoA [endoplasmic reticulum] + 3-oxo-docosa-7,10,13,16,19-all-cis-pentaenoyl-CoA [endoplasmic reticulum] | several | - | ELOVL5 | -
RE3121R (No1) | H+ [endoplasmic reticulum] + NADPH [endoplasmic reticulum] + 3-oxo-docosa-7,10,13,16,19-all-cis-pentaenoyl-CoA [endoplasmic reticulum] + 3.8052e-06 prot_Q9BW60 [extracellular] -> NADP+ [endoplasmic reticulum] + 3(S)-hydroxy-docosa-7,10,13,16,19-all-cis-pentaenoyl-CoA [endoplasmic reticulum] | several | - | ELOVL1 | -
RE3122R (No1) | 3(S)-hydroxy-docosa-7,10,13,16,19-all-cis-pentaenoyl-CoA [endoplasmic reticulum] + 1.4172e-07 prot_Q9BW60 [extracellular] -> H2O [endoplasmic reticulum] + 2-trans-7,10,13,16,19-all-cis-docosahexaenoyl-CoA [endoplasmic reticulum] | several | - | ELOVL1 | -
RE3119R (No1) | H+ [endoplasmic reticulum] + NADPH [endoplasmic reticulum] + 2-trans-7,10,13,16,19-all-cis-docosahexaenoyl-CoA [endoplasmic reticulum] + 3.8052e-06 prot_Q9BW60 [extracellular] -> (7Z,10Z,13Z,16Z,19Z)-docosapentaenoyl-CoA [endoplasmic reticulum] + NADP+ [endoplasmic reticulum] | several | - | ELOVL1 | -
RE3119R (reversible) (No1) | (7Z,10Z,13Z,16Z,19Z)-docosapentaenoyl-CoA [endoplasmic reticulum] + NADP+ [endoplasmic reticulum] + 1.4172e-07 prot_Q9BW60 [extracellular] -> H+ [endoplasmic reticulum] + NADPH [endoplasmic reticulum] + 2-trans-7,10,13,16,19-all-cis-docosahexaenoyl-CoA [endoplasmic reticulum] | several | - | ELOVL1 | -
RE3122R (reversible) (No1) | H2O [endoplasmic reticulum] + 2-trans-7,10,13,16,19-all-cis-docosahexaenoyl-CoA [endoplasmic reticulum] + 1.4172e-07 prot_Q9BW60 [extracellular] -> 3(S)-hydroxy-docosa-7,10,13,16,19-all-cis-pentaenoyl-CoA [endoplasmic reticulum] | several | - | ELOVL1 | -
RE3121R (reversible) (No1) | NADP+ [endoplasmic reticulum] + 3(S)-hydroxy-docosa-7,10,13,16,19-all-cis-pentaenoyl-CoA [endoplasmic reticulum] + 1.4172e-07 prot_Q9BW60 [extracellular] -> H+ [endoplasmic reticulum] + NADPH [endoplasmic reticulum] + 3-oxo-docosa-7,10,13,16,19-all-cis-pentaenoyl-CoA [endoplasmic reticulum] | several | - | ELOVL1 | -
RE3120R (No2) | 0.00010288 prot_Q9BW60 [extracellular] + pmet_RE3120R [endoplasmic reticulum] -> CO2 [endoplasmic reticulum] + CoA [endoplasmic reticulum] + 3-oxo-docosa-7,10,13,16,19-all-cis-pentaenoyl-CoA [endoplasmic reticulum] | several | - | ELOVL1 | -
RE3120R (No3) | 0.00010288 prot_Q9H5J4 [extracellular] + pmet_RE3120R [endoplasmic reticulum] -> CO2 [endoplasmic reticulum] + CoA [endoplasmic reticulum] + 3-oxo-docosa-7,10,13,16,19-all-cis-pentaenoyl-CoA [endoplasmic reticulum] | several | - | ELOVL6 | -
RE3161R (arm) | H+ + linoleoyl-CoA + malonyl-CoA -> pmet_RE3161R | endoplasmic reticulum | - | ELOVL5 or ELOVL1 or ELOVL6 | -
RE3161R (No1) | 0.00010288 prot_Q9NYP7 [extracellular] + pmet_RE3161R [endoplasmic reticulum] -> CO2 [endoplasmic reticulum] + CoA [endoplasmic reticulum] + 3-oxoeicosa-cis,cis-11,14-dienoyl-CoA [endoplasmic reticulum] | several | - | ELOVL5 | -
RE3162R (No1) | H+ [endoplasmic reticulum] + NADPH [endoplasmic reticulum] + 3-oxoeicosa-cis,cis-11,14-dienoyl-CoA [endoplasmic reticulum] + 3.8052e-06 prot_Q9BW60 [extracellular] -> NADP+ [endoplasmic reticulum] + (3S)-hydroxy-eicosa-cis,cis-11,14-dienoyl-CoA [endoplasmic reticulum] | several | - | ELOVL1 | -
RE3163R (No1) | (3S)-hydroxy-eicosa-cis,cis-11,14-dienoyl-CoA [endoplasmic reticulum] + 1.4172e-07 prot_Q9BW60 [extracellular] -> H2O [endoplasmic reticulum] + trans,cis,cis-2,11,14-eicosatrienoyl-CoA [endoplasmic reticulum] | several | - | ELOVL1 | -
RE3164R (No1) | H+ [endoplasmic reticulum] + NADPH [endoplasmic reticulum] + trans,cis,cis-2,11,14-eicosatrienoyl-CoA [endoplasmic reticulum] + 3.8052e-06 prot_Q9BW60 [extracellular] -> (11Z,14Z)-eicosadienoyl-CoA [endoplasmic reticulum] + NADP+ [endoplasmic reticulum] | several | - | ELOVL1 | -
RE3164R (reversible) (No1) | (11Z,14Z)-eicosadienoyl-CoA [endoplasmic reticulum] + NADP+ [endoplasmic reticulum] + 1.4172e-07 prot_Q9BW60 [extracellular] -> H+ [endoplasmic reticulum] + NADPH [endoplasmic reticulum] + trans,cis,cis-2,11,14-eicosatrienoyl-CoA [endoplasmic reticulum] | several | - | ELOVL1 | -
RE3163R (reversible) (No1) | H2O [endoplasmic reticulum] + trans,cis,cis-2,11,14-eicosatrienoyl-CoA [endoplasmic reticulum] + 1.4172e-07 prot_Q9BW60 [extracellular] -> (3S)-hydroxy-eicosa-cis,cis-11,14-dienoyl-CoA [endoplasmic reticulum] | several | - | ELOVL1 | -
RE3162R (reversible) (No1) | NADP+ [endoplasmic reticulum] + (3S)-hydroxy-eicosa-cis,cis-11,14-dienoyl-CoA [endoplasmic reticulum] + 1.4172e-07 prot_Q9BW60 [extracellular] -> H+ [endoplasmic reticulum] + NADPH [endoplasmic reticulum] + 3-oxoeicosa-cis,cis-11,14-dienoyl-CoA [endoplasmic reticulum] | several | - | ELOVL1 | -
RE3161R (No2) | 0.00010288 prot_Q9BW60 [extracellular] + pmet_RE3161R [endoplasmic reticulum] -> CO2 [endoplasmic reticulum] + CoA [endoplasmic reticulum] + 3-oxoeicosa-cis,cis-11,14-dienoyl-CoA [endoplasmic reticulum] | several | - | ELOVL1 | -
RE3161R (No3) | 0.00010288 prot_Q9H5J4 [extracellular] + pmet_RE3161R [endoplasmic reticulum] -> CO2 [endoplasmic reticulum] + CoA [endoplasmic reticulum] + 3-oxoeicosa-cis,cis-11,14-dienoyl-CoA [endoplasmic reticulum] | several | - | ELOVL6 | -
RE3165R (arm) | dihomo-gamma-linolenoyl-CoA + H+ + malonyl-CoA -> pmet_RE3165R | endoplasmic reticulum | - | ELOVL5 or ELOVL1 or ELOVL6 | -
RE3165R (No1) | 0.00010288 prot_Q9NYP7 [extracellular] + pmet_RE3165R [endoplasmic reticulum] -> CO2 [endoplasmic reticulum] + CoA [endoplasmic reticulum] + 3-oxo-docosa-cis,cis,cis-10,13,16-trienoyl-CoA [endoplasmic reticulum] | several | - | ELOVL5 | -
RE3166R (No1) | H+ [endoplasmic reticulum] + NADPH [endoplasmic reticulum] + 3-oxo-docosa-cis,cis,cis-10,13,16-trienoyl-CoA [endoplasmic reticulum] + 3.8052e-06 prot_Q9BW60 [extracellular] -> NADP+ [endoplasmic reticulum] + 3(S)-hydroxy-10,13,16-all-cis-docosatrienoyl-CoA [endoplasmic reticulum] | several | - | ELOVL1 | -
RE3167R (No1) | 3(S)-hydroxy-10,13,16-all-cis-docosatrienoyl-CoA [endoplasmic reticulum] + 1.4172e-07 prot_Q9BW60 [extracellular] -> H2O [endoplasmic reticulum] + trans,cis,cis,cis-2,10,13,16-docosatetraenoyl-CoA [endoplasmic reticulum] | several | - | ELOVL1 | -
RE3168R (No1) | H+ [endoplasmic reticulum] + NADPH [endoplasmic reticulum] + trans,cis,cis,cis-2,10,13,16-docosatetraenoyl-CoA [endoplasmic reticulum] + 3.8052e-06 prot_Q9BW60 [extracellular] -> 10,13,16-docosatrienoyl-CoA [endoplasmic reticulum] + NADP+ [endoplasmic reticulum] | several | - | ELOVL1 | -
RE3168R (reversible) (No1) | 10,13,16-docosatrienoyl-CoA [endoplasmic reticulum] + NADP+ [endoplasmic reticulum] + 1.4172e-07 prot_Q9BW60 [extracellular] -> H+ [endoplasmic reticulum] + NADPH [endoplasmic reticulum] + trans,cis,cis,cis-2,10,13,16-docosatetraenoyl-CoA [endoplasmic reticulum] | several | - | ELOVL1 | -
RE3167R (reversible) (No1) | H2O [endoplasmic reticulum] + trans,cis,cis,cis-2,10,13,16-docosatetraenoyl-CoA [endoplasmic reticulum] + 1.4172e-07 prot_Q9BW60 [extracellular] -> 3(S)-hydroxy-10,13,16-all-cis-docosatrienoyl-CoA [endoplasmic reticulum] | several | - | ELOVL1 | -
RE3166R (reversible) (No1) | NADP+ [endoplasmic reticulum] + 3(S)-hydroxy-10,13,16-all-cis-docosatrienoyl-CoA [endoplasmic reticulum] + 1.4172e-07 prot_Q9BW60 [extracellular] -> H+ [endoplasmic reticulum] + NADPH [endoplasmic reticulum] + 3-oxo-docosa-cis,cis,cis-10,13,16-trienoyl-CoA [endoplasmic reticulum] | several | - | ELOVL1 | -
RE3165R (No2) | 0.00010288 prot_Q9BW60 [extracellular] + pmet_RE3165R [endoplasmic reticulum] -> CO2 [endoplasmic reticulum] + CoA [endoplasmic reticulum] + 3-oxo-docosa-cis,cis,cis-10,13,16-trienoyl-CoA [endoplasmic reticulum] | several | - | ELOVL1 | -
RE3165R (No3) | 0.00010288 prot_Q9H5J4 [extracellular] + pmet_RE3165R [endoplasmic reticulum] -> CO2 [endoplasmic reticulum] + CoA [endoplasmic reticulum] + 3-oxo-docosa-cis,cis,cis-10,13,16-trienoyl-CoA [endoplasmic reticulum] | several | - | ELOVL6 | -
Absorption Or Uptake of 13-Docosenoic Acid into Cells (arm) | ATP [cytosol] + cis-erucic acid [extracellular] + CoA [cytosol] -> pmet_DOCO13EFATP [cytosol] | several | - | SLC27A5 or SLC27A1 or SLC27A3 or SLC27A4 | -
Absorption Or Uptake of 13-Docosenoic Acid into Cells (No1) | 0.00017815 prot_Q9Y2P5 [extracellular] + pmet_DOCO13EFATP [cytosol] -> AMP [cytosol] + PPi [cytosol] + 13-Docosenoyl Coenzyme A [cytosol] | several | - | SLC27A5 | -
Absorption Or Uptake of 13-Docosenoic Acid into Cells (No2) | 4.6296e-05 prot_Q6PCB7 [extracellular] + pmet_DOCO13EFATP [cytosol] -> AMP [cytosol] + PPi [cytosol] + 13-Docosenoyl Coenzyme A [cytosol] | several | - | SLC27A1 | -
Absorption Or Uptake of 13-Docosenoic Acid into Cells (No3) | 4.6296e-05 prot_Q5K4L6 [extracellular] + pmet_DOCO13EFATP [cytosol] -> AMP [cytosol] + PPi [cytosol] + 13-Docosenoyl Coenzyme A [cytosol] | several | - | SLC27A3 | -
Absorption Or Uptake of 13-Docosenoic Acid into Cells (No4) | 4.6296e-05 prot_Q6P1M0 [extracellular] + pmet_DOCO13EFATP [cytosol] -> AMP [cytosol] + PPi [cytosol] + 13-Docosenoyl Coenzyme A [cytosol] | several | - | SLC27A4 | -
Fatty Acid Beta Oxidation (C10:1->C8:0), Peroxisomal (No1) | (2E)-decenoyl-CoA [peroxisome] + CoA [peroxisome] + H2O [peroxisome] + NAD+ [peroxisome] + 1.5288e-07 prot_Q08426 [extracellular] + 1.5288e-07 prot_P09110 [extracellular] + 1.5288e-07 prot_P51659 [extracellular] -> acetyl-CoA [peroxisome] + H+ [peroxisome] + NADH [peroxisome] + octanoyl-CoA [peroxisome] | several | - | ACAA1 and EHHADH and HSD17B4 | -
Fatty Acid Beta Xoidation (C12:1->C10), Peroxisomal (No1) | (2E)-dodecenoyl-CoA [peroxisome] + CoA [peroxisome] + H2O [peroxisome] + NAD+ [peroxisome] + 1.5288e-07 prot_Q08426 [extracellular] + 1.5288e-07 prot_P09110 [extracellular] + 1.5288e-07 prot_P51659 [extracellular] -> acetyl-CoA [peroxisome] + decanoyl-CoA [peroxisome] + H+ [peroxisome] + NADH [peroxisome] | several | - | ACAA1 and EHHADH and HSD17B4 | -
Fatty Acid Beta Oxidation (C15Br->C13Br), Peroxisomal (No1) | CoA [peroxisome] + H2O [peroxisome] + NAD+ [peroxisome] + O2 [peroxisome] + Pristanoyl Coenzyme A [peroxisome] + 1.5288e-07 prot_O15254 [extracellular] + 1.5288e-07 prot_Q08426 [extracellular] + 1.5288e-07 prot_P09110 [extracellular] + 1.5288e-07 prot_P51659 [extracellular] -> 4,8,12-trimethyltridecanoyl-CoA [peroxisome] + H+ [peroxisome] + H2O2 [peroxisome] + NADH [peroxisome] + propanoyl-CoA [peroxisome] | several | - | ACAA1 and ACOX3 and EHHADH and HSD17B4 | -
Fatty Acid Beta Oxidation (C13Br->C11Br), Peroxisomal (No1) | 4,8,12-trimethyltridecanoyl-CoA [peroxisome] + CoA [peroxisome] + H2O [peroxisome] + NAD+ [peroxisome] + O2 [peroxisome] + 1.5288e-07 prot_O15254 [extracellular] + 1.5288e-07 prot_Q08426 [extracellular] + 1.5288e-07 prot_P09110 [extracellular] + 1.5288e-07 prot_P51659 [extracellular] -> acetyl-CoA [peroxisome] + H+ [peroxisome] + H2O2 [peroxisome] + NADH [peroxisome] + 2,6,10-Trimethyl Undecanoyl Coenzyme A [peroxisome] | several | - | ACAA1 and ACOX3 and EHHADH and HSD17B4 | -
Fatty Acid Beta Oxidation (C11Br->C9Br), Peroxisomal (No1) | CoA [peroxisome] + H+ [peroxisome] + H2O [peroxisome] + NAD+ [peroxisome] + O2 [peroxisome] + 2,6,10-Trimethyl Undecanoyl Coenzyme A [peroxisome] + 1.5288e-07 prot_O15254 [extracellular] + 1.5288e-07 prot_Q08426 [extracellular] + 1.5288e-07 prot_P09110 [extracellular] + 1.5288e-07 prot_P51659 [extracellular] -> H2O2 [peroxisome] + NADH [peroxisome] + propanoyl-CoA [peroxisome] + 4,8 Dimethylnonanoyl Coenzyme A [peroxisome] | several | - | ACAA1 and ACOX3 and EHHADH and HSD17B4 | -
Fatty Acid Alpha Oxidation (2-Hydroxyphytanoyl Coenzyme A) (NADP), Peroxisomal (No1) | 2-hydroxyphytanoyl-CoA [peroxisome] + H2O [peroxisome] + NADP+ [peroxisome] + 7.4873e-05 prot_P51648 [extracellular] + 7.4873e-05 prot_Q9UJ83 [extracellular] -> formyl-CoA [peroxisome] + 2 H+ [peroxisome] + NADPH [peroxisome] + pristanic acid [peroxisome] | several | - | ALDH3A2 and HACL1 | -
RE3072X (reversible) (No1) | 2(S)-pristanal [peroxisome] + formyl-CoA [peroxisome] + 2.0576e-06 prot_Q9UJ83 [extracellular] -> 3(S)-2-Hydroxyphytanoyl Coenzyme A [peroxisome] | several | - | HACL1 | -
RE3072X (No1) | 3(S)-2-Hydroxyphytanoyl Coenzyme A [peroxisome] + 2.0576e-06 prot_Q9UJ83 [extracellular] -> 2(S)-pristanal [peroxisome] + formyl-CoA [peroxisome] | several | - | HACL1 | -
Fatty Acid Alpha Oxidation (2-Hydroxyphytanoyl Coenzyme A) (NAD), Peroxisomal (No1) | 2-hydroxyphytanoyl-CoA [peroxisome] + H2O [peroxisome] + NAD+ [peroxisome] + 7.9365e-05 prot_P51648 [extracellular] + 7.9365e-05 prot_Q9UJ83 [extracellular] -> formyl-CoA [peroxisome] + 2 H+ [peroxisome] + NADH [peroxisome] + pristanic acid [peroxisome] | several | - | ALDH3A2 and HACL1 | -
Fatty Acid Beta Oxidation (C17->C15), Mitochondrial (No1) | CoA [mitochondria] + FAD [mitochondria] + H2O [mitochondria] + heptadecanoyl-CoA [mitochondria] + NAD+ [mitochondria] + 6.825e-06 prot_P49748 [extracellular] + 6.825e-06 prot_P40939 [extracellular] + 6.825e-06 prot_P55084 [extracellular] -> acetyl-CoA [mitochondria] + FADH2 [mitochondria] + H+ [mitochondria] + NADH [mitochondria] + pentadecanoyl-CoA [mitochondria] | several | - | ACADVL and HADHA and HADHB | -
Beta Oxidation of Long Chain Fatty Acid (Odd Chain) (arm) | 6 CoA + 6 FAD + 6 H2O + 6 NAD+ + pentadecanoyl-CoA -> pmet_FAOXC150m | mitochondria | - | ACADM or ACADS | -
Beta Oxidation of Long Chain Fatty Acid (Odd Chain) (No1) | 1.4468e-05 prot_P11310 [extracellular] + pmet_FAOXC150m [mitochondria] -> 6 acetyl-CoA [mitochondria] + 6 FADH2 [mitochondria] + 6 H+ [mitochondria] + 6 NADH [mitochondria] + propanoyl-CoA [mitochondria] | several | - | ACADM | -
Beta Oxidation of Long Chain Fatty Acid (Odd Chain) (No2) | 6.825e-06 prot_P16219 [extracellular] + pmet_FAOXC150m [mitochondria] -> 6 acetyl-CoA [mitochondria] + 6 FADH2 [mitochondria] + 6 H+ [mitochondria] + 6 NADH [mitochondria] + propanoyl-CoA [mitochondria] | several | - | ACADS | -
Fatty Acid Beta Oxidation (C15->C13), Mitochondrial (No1) | CoA [mitochondria] + FAD [mitochondria] + H2O [mitochondria] + NAD+ [mitochondria] + pentadecanoyl-CoA [mitochondria] + 6.825e-06 prot_P49748 [extracellular] + 6.825e-06 prot_P40939 [extracellular] + 6.825e-06 prot_P55084 [extracellular] -> acetyl-CoA [mitochondria] + FADH2 [mitochondria] + H+ [mitochondria] + NADH [mitochondria] + Tridecanoyl Coenzyme A [mitochondria] | several | - | ACADVL and HADHA and HADHB | -
Fatty Acid Beta Oxidation (C13->C11), Mitochondrial (No1) | CoA [mitochondria] + FAD [mitochondria] + H2O [mitochondria] + NAD+ [mitochondria] + Tridecanoyl Coenzyme A [mitochondria] + 6.825e-06 prot_P49748 [extracellular] + 6.825e-06 prot_P40939 [extracellular] + 6.825e-06 prot_P55084 [extracellular] -> acetyl-CoA [mitochondria] + FADH2 [mitochondria] + H+ [mitochondria] + NADH [mitochondria] + Undecanoyl Coenzyme A [mitochondria] | several | - | ACADVL and HADHA and HADHB | -
Fatty Acid Beta Oxidation (C11->C9), Mitochondrial (No1) | CoA [mitochondria] + FAD [mitochondria] + H2O [mitochondria] + NAD+ [mitochondria] + Undecanoyl Coenzyme A [mitochondria] + 1.5288e-07 prot_P11310 [extracellular] + 1.5288e-07 prot_P30084 [extracellular] + 1.5288e-07 prot_Q16836 [extracellular] + 1.5288e-07 prot_P42765 [extracellular] -> acetyl-CoA [mitochondria] + FADH2 [mitochondria] + H+ [mitochondria] + NADH [mitochondria] + Nonanoyl Coenzyme A [mitochondria] | several | - | ACADM and ECHS1 and HADH and ACAA2 | -
Fatty Acid Beta Oxidation (C9->C7), Mitochondrial (No1) | CoA [mitochondria] + FAD [mitochondria] + H2O [mitochondria] + NAD+ [mitochondria] + Nonanoyl Coenzyme A [mitochondria] + 1.5288e-07 prot_P11310 [extracellular] + 1.5288e-07 prot_P30084 [extracellular] + 1.5288e-07 prot_Q16836 [extracellular] + 1.5288e-07 prot_P42765 [extracellular] -> acetyl-CoA [mitochondria] + FADH2 [mitochondria] + H+ [mitochondria] + NADH [mitochondria] + Heptanoyl Coenzyme A [mitochondria] | several | - | ACADM and ECHS1 and HADH and ACAA2 | -
Fatty Acid Beta Oxidation (C7->C5), Mitochondrial (No1) | CoA [mitochondria] + FAD [mitochondria] + H2O [mitochondria] + NAD+ [mitochondria] + Heptanoyl Coenzyme A [mitochondria] + 1.5288e-07 prot_P11310 [extracellular] + 1.5288e-07 prot_P30084 [extracellular] + 1.5288e-07 prot_Q16836 [extracellular] + 1.5288e-07 prot_P42765 [extracellular] -> acetyl-CoA [mitochondria] + FADH2 [mitochondria] + H+ [mitochondria] + NADH [mitochondria] + Pentanoyl Coenzyme A [mitochondria] | several | - | ACADM and ECHS1 and HADH and ACAA2 | -
Fatty Acid Beta Oxidation (C5->C3), Mitochondrial (No1) | CoA [mitochondria] + FAD [mitochondria] + H2O [mitochondria] + NAD+ [mitochondria] + Pentanoyl Coenzyme A [mitochondria] + 1.5288e-07 prot_P16219 [extracellular] + 1.5288e-07 prot_P30084 [extracellular] + 1.5288e-07 prot_Q16836 [extracellular] + 1.5288e-07 prot_P42765 [extracellular] -> acetyl-CoA [mitochondria] + FADH2 [mitochondria] + H+ [mitochondria] + NADH [mitochondria] + propanoyl-CoA [mitochondria] | several | - | ACADS and ECHS1 and HADH and ACAA2 | -
Fatty Acid Beta Oxidation (C18:2->C16:2), Mitochondrial (No1) | CoA [mitochondria] + FAD [mitochondria] + H2O [mitochondria] + linoleoyl-CoA [mitochondria] + NAD+ [mitochondria] + 6.825e-06 prot_P49748 [extracellular] + 6.825e-06 prot_P40939 [extracellular] + 6.825e-06 prot_P55084 [extracellular] -> acetyl-CoA [mitochondria] + FADH2 [mitochondria] + H+ [mitochondria] + NADH [mitochondria] + 7,10-Hexadecadienoyl Coenzyme A [mitochondria] | several | - | ACADVL and HADHA and HADHB | -

Subsystem: Fatty acid oxidation